Path2Models BMID000000141126: Nicotinate and nicotinamide metabolism
Organism: Propionibacterium freudenreichii subsp. shermanii (strain ATCC 9614 / CIP 103027 / CIRM-BIA1)
15 reactions and 11 genes.
The model assigns no subsystems; reactions are grouped by the KEGG pathway of their KEGG reaction, so a group may be only a fragment of its pathway. Arrows are two-way because the pipeline did not curate directions.

reaction | equation | compartment | EC | gene rule | PMID
MNXR55085_i: L-aspartate:oxygen oxidoreductase | H(+) + hydrogen peroxide + Iminoaspartate ⇌ dioxygen + L-aspartate(1-) | intracellular | 1.4.3.16 | PFREUD_09210 | -
MNXR60407_i: L-aspartate:NADP+ oxidoreductase (deaminating) | H(+) + H(+) + Iminoaspartate + NADPH ⇌ L-aspartate(1-) + NADP(+) | intracellular | 1.4.1.21 | PFREUD_09210 | -
MNXR55081_i: L-aspartate:NAD+ oxidoreductase (deaminating) | H(+) + H(+) + NADH(2-) + Iminoaspartate ⇌ L-aspartate(1-) + NAD(+) | intracellular | 1.4.1.21 | PFREUD_09210 | -
MNXR33034_i: Deamido-NAD+:L-glutamine amido-ligase (AMP-forming) | H2O + ATP + deamido-NAD(2-) + L-glutamine zwitterion ⇌ H(+) + diphosphate(3-) + AMP + NAD(+) + L-glutamate | intracellular | 6.3.1.5, 6.3.5.1 | PFREUD_22890 | -
MNXR3745_i: NAD+ phosphohydrolase | H2O + NAD(+) ⇌ 2 H(+) + AMP + beta-nicotinamide D-ribonucleotide | intracellular | 3.6.1.22, 3.6.1.9, 6.5.1.2 | PFREUD_09830 | -
MNXR3827_i: ATP:nicotinamide-nucleotide adenylyltransferase | H(+) + ATP + beta-nicotinamide D-ribonucleotide ⇌ diphosphate(3-) + NAD(+) | intracellular | 2.7.7.1, 2.7.7.18 | PFREUD_08530 | -
MNXR3759_i: ATP:NAD+ 2'-phosphotransferase | H(+) + NADP(+) + ADP ⇌ ATP + NAD(+) | intracellular | 2.7.1.23 | PFREUD_13670 or PFREUD_21530 or PFREUD_21540 | -
MNXR3771_i: NADPH:NAD+ oxidoreductase | NADPH + NAD(+) ⇌ NADH(2-) + NADP(+) | intracellular | 1.6.1.1, 1.6.1.2 | PFREUD_21530 or PFREUD_21540 or PFREUD_13670 | -
MNXR3769_i: deamido-NAD+:ammonia ligase (AMP-forming) | H(+) + diphosphate(3-) + AMP + NAD(+) ⇌ NH4(+) + ATP + deamido-NAD(2-) | intracellular | 6.3.1.5, 6.3.5.1 | PFREUD_22890 | -
MNXR1659_i: Deamino-NAD+ nucleotidohydrolase | H2O + deamido-NAD(2-) ⇌ 2 H(+) + AMP + nicotinate beta-D-ribonucleotide | intracellular | 3.6.1.22, 3.6.1.9 | PFREUD_09830 | -
MNXR55770_i: Nicotinate-nucleotide:pyrophosphate phosphoribosyltransferase (carboxylating) | 2 H(+) + 5-phosphoribosyl diphosphate + quinolinate(2-) ⇌ diphosphate(3-) + CO(2) + nicotinate beta-D-ribonucleotide | intracellular | 2.4.2.19 | PFREUD_09200 | -
MNXR3836_i: ATP:nicotinamide-nucleotide adenylyltransferase | H(+) + nicotinate beta-D-ribonucleotide + ATP ⇌ diphosphate(3-) + deamido-NAD(2-) | intracellular | 2.7.7.1, 2.7.7.18 | PFREUD_08530 | -
MNXR55749_i: Nicotinate D-ribonucleotide:diphosphate phosphoribosyltransferase | H(+) + nicotinate + 5-phosphoribosyl diphosphate ⇌ diphosphate(3-) + nicotinate beta-D-ribonucleotide | intracellular | 2.4.2.11 | PFREUD_07550 | -
MNXR3835_i: Nicotinamide amidohydrolase | H2O + nicotinamide ⇌ NH4(+) + nicotinate | intracellular | 3.5.1.19 | PFREUD_22960 | -
MNXR55871_i: glycerone phosphate:iminosuccinate alkyltransferase (cyclizing) | Iminoaspartate + glycerone phosphate ⇌ 2 H2O + quinolinate(2-) + phosphate | intracellular | 2.5.1.72 | PFREUD_09220 | -